AGORA2 Salmonella enterica subsp enterica serovar Choleraesuis str: O-glycan degradation
Organism: Salmonella enterica subsp enterica serovar Choleraesuis str
5 reactions and 4 genes.

1. GD1b synthase (GD1BS)
   CMP-N-acetyl-beta-neuraminate(2-) + ganglioside GM1 <-> CMP + GD1b + H+  (cytosol)
   Genes: SEEC0708_RS17210 or WP_000348074.1

2. GD2 synthase (GD2S)
   N-Acetyl-D-galactosaminyl-1,4-beta-N-acetylneuraminyl-2,3-alpha-D- galactosyl-1,4-beta-D-glucosylceramide + CMP-N-acetyl-beta-neuraminate(2-) <-> CMP + GD2 + H+  (cytosol)
   Genes: WP_000348074.1 or SEEC0708_RS17210

3. GQ1 synthase (GQ1S)
   CMP-N-acetyl-beta-neuraminate(2-) + GT1a <-> CMP + GQ1 + H+  (cytosol)
   Genes: WP_000348074.1 or SEEC0708_RS17210

4. GT1b synthase (GT1BS)
   CMP-N-acetyl-beta-neuraminate(2-) + N-acetylneuraminosyl-D-galactosyl-N-acetyl-D-galactosaminyl-(N-acetylneuraminosyl)-D-galactosyl-D-glucosylceramide dianion <-> CMP + GT1b + H+  (cytosol)
   Genes: SEEC0708_RS17210 or WP_000348074.1

5. Sialidase, Cytosol (Neu2) (NEU23)
   GT1b + H2O -> N-acetylneuraminate + GD1b  (cytosol)
   Genes: WP_000871548.1 or SEEC0708_RS00320